Cofactor and Prosthetic Group Biosynthesis in an organism or community that the file does not name
Subsystem of iGC535_Phenol (cristalzucsd/Nitrosomonaseuropaea), a genome-scale metabolic model of an organism or community that the file does not name. It holds 138 reactions and 112 genes.
The model file names no subsystems; reactions are grouped by the subsystem or pathway that their identifiers have in BiGG, VMH, KEGG or MetaCyc, so a group may be only a fragment of its pathway.

reaction | equation | compartment | EC | gene rule | PMID
Adenosyl cobinamide phosphate guanyltransferase | Adenosyl cobinamide phosphate + GTP + H+ → Adenosine-GDP-cobinamide + Diphosphate | cytosol | 2.7.7.62 | - | -
Adenosylcobalamin 5'-phosphate synthase | Adenosine-GDP-cobinamide + N1-(alpha-D-ribosyl)-5,6-dimethylbenzimidazole → Adenosylcobalamin + GMP + H+ | cytosol | 2.7.8.26 | - | -
Cob(I)alamin adenosyltransferase | ATP + Cob(I)alamin + H+ ⇌ Adenosylcobalamin + Inorganic triphosphate | cytosol | 2.5.1.17 | ALW85_RS03325 | -
Cobinamide adenyltransferase | ATP + Cobinamide + H+ ⇌ Adenosyl cobinamide + Inorganic triphosphate | cytosol | 2.5.1.17 | ALW85_RS03325 | -
4-amino-4-deoxychorismate synthase | Chorismate + L-Glutamine → 4-amino-4-deoxychorismate + L-Glutamate | cytosol | 2.6.1.85 | ALW85_RS00085 and ALW85_RS11225 | -
4-aminobenzoate synthase | 4-amino-4-deoxychorismate → 4-Aminobenzoate + H+ + Pyruvate | cytosol | 4.1.3.38 | ALW85_RS09575 | -
Dihydropteroate synthase | 4-Aminobenzoate + 6-hydroxymethyl-dihydropterin pyrophosphate → Dihydropteroate + Diphosphate | cytosol | 2.5.1.15 | ALW85_RS02795 | -
Dihydrofolate synthase | ATP + Dihydropteroate + L-Glutamate → ADP + 7,8-Dihydrofolate + H+ + Phosphate | cytosol | 6.3.2.12, 6.3.2.17 | ALW85_RS03635 | -
Dihydrofolate reductase | 7,8-Dihydrofolate + H+ + Nicotinamide adenine dinucleotide phosphate - reduced ⇌ Nicotinamide adenine dinucleotide phosphate + 5,6,7,8-Tetrahydrofolate | cytosol | 1.5.1.3 | ALW85_RS02990 | -
1-deoxy-D-xylulose 5-phosphate synthase | Glyceraldehyde 3-phosphate + H+ + Pyruvate → CO2 + 1-deoxy-D-xylulose 5-phosphate | cytosol | 2.2.1.7 | ALW85_RS06030 | -
1-deoxy-D-xylulose reductoisomerase | 1-deoxy-D-xylulose 5-phosphate + H+ + Nicotinamide adenine dinucleotide phosphate - reduced → 2-C-methyl-D-erythritol 4-phosphate + Nicotinamide adenine dinucleotide phosphate | cytosol | 1.1.1.267 | ALW85_RS08910 | -
2-C-methyl-D-erythritol 4-phosphate cytidylyltransferase | 2-C-methyl-D-erythritol 4-phosphate + CTP + H+ → 4-(cytidine 5'-diphospho)-2-C-methyl-D-erythritol + Diphosphate | cytosol | 2.7.7.60 | ALW85_RS07395 | -
4-(cytidine 5'-diphospho)-2-C-methyl-D-erythritol kinase | 4-(cytidine 5'-diphospho)-2-C-methyl-D-erythritol + ATP → 2-phospho-4-(cytidine 5'-diphospho)-2-C-methyl-D-erythritol + ADP + H+ | cytosol | 2.7.1.148 | ALW85_RS01035 and ALW85_RS01040 and ALW85_RS01045 and ALW85_RS01050 and ALW85_RS01055 and ALW85_RS01060 and ALW85_RS01065 and ALW85_RS01070 and ALW85_RS01075 | -
2-C-methyl-D-erythritol 2,4-cyclodiphosphate synthase | 2-phospho-4-(cytidine 5'-diphospho)-2-C-methyl-D-erythritol → 2-C-methyl-D-erythritol 2,4-cyclodiphosphate + CMP | cytosol | 4.6.1.12 | ALW85_RS07340 | -
2C-methyl-D-erythritol 2,4 cyclodiphosphate dehydratase | 2-C-methyl-D-erythritol 2,4-cyclodiphosphate + Nicotinamide adenine dinucleotide - reduced → 1-hydroxy-2-methyl-2-(E)-butenyl 4-diphosphate + H2O + Nicotinamide adenine dinucleotide | cytosol | - | ALW85_RS00780 | -
1-hydroxy-2-methyl-2-(E)-butenyl 4-diphosphate reductase (dmpp) | 1-hydroxy-2-methyl-2-(E)-butenyl 4-diphosphate + H+ + Nicotinamide adenine dinucleotide - reduced → Dimethylallyl diphosphate + H2O + Nicotinamide adenine dinucleotide | cytosol | 1.17.1.2 | ALW85_RS03400 | -
Dimethylallyltranstransferase | Dimethylallyl diphosphate + Isopentenyl diphosphate → Geranyl diphosphate + Diphosphate | cytosol | 2.5.1.1 | ALW85_RS06025 | -
Geranyltranstransferase | Geranyl diphosphate + Isopentenyl diphosphate → Farnesyl diphosphate + Diphosphate | cytosol | 2.5.1.10 | ALW85_RS06025 | -
Octaprenyl pyrophosphate synthase | Farnesyl diphosphate + 5 Isopentenyl diphosphate → All-trans-Octaprenyl diphosphate + 5 Diphosphate | cytosol | 2.5.1.90 | ALW85_RS09965 | -
Hydroxybenzoate octaprenyltransferase | 4-Hydroxybenzoate + All-trans-Octaprenyl diphosphate → 3-Octaprenyl-4-hydroxybenzoate + Diphosphate | cytosol | 2.5.1.39 | ALW85_RS09580 | -
Octaprenyl-hydroxybenzoate decarboxylase | 3-Octaprenyl-4-hydroxybenzoate + H+ → 2-Octaprenylphenol + CO2 | cytosol | 4.1.1.98 | ALW85_RS09585 | -
2-Octaprenylphenol hydroxylase | 2-Octaprenylphenol + 0.5 O2 → 2-Octaprenyl-6-hydroxyphenol | cytosol | - | ALW85_RS09735 | -
2-octaprenyl-6-hydroxyphenol methylase | 2-Octaprenyl-6-hydroxyphenol + S-Adenosyl-L-methionine → 2-Octaprenyl-6-methoxyphenol + S-Adenosyl-L-homocysteine + H+ | cytosol | 2.1.1.222 | ALW85_RS13285 | -
Undecaprenyl diphosphate synthase | Farnesyl diphosphate + 8 Isopentenyl diphosphate → 8 Diphosphate + Undecaprenyl diphosphate | cytosol | 2.5.1, 2.5.1.31, 2.5.1. | ALW85_RS08920 | -
1-hydroxy-2-methyl-2-(E)-butenyl 4-diphosphate reductase (ipdp) | 1-hydroxy-2-methyl-2-(E)-butenyl 4-diphosphate + H+ + Nicotinamide adenine dinucleotide - reduced → H2O + Isopentenyl diphosphate + Nicotinamide adenine dinucleotide | cytosol | 1.17.1.2 | ALW85_RS03400 | -
Pyridoxine 5'-phosphate synthase | 1-deoxy-D-xylulose 5-phosphate + Nicotinamide adenine dinucleotide + O-Phospho-4-hydroxy-L-threonine → CO2 + 2 H2O + H+ + Nicotinamide adenine dinucleotide - reduced + Pyridoxine 5'-phosphate + Phosphate | cytosol | - | ALW85_RS12110 and ALW85_RS04615 | -
(b'', b'MCOS', b'string', array([[3707764736],        [         2],        [         1],        [         1],        [         1],        [         1]], dtype=uint32)) | O2 + Pyridoxine 5'-phosphate → Hydrogen peroxide + Pyridoxal 5'-phosphate | cytosol | 1.4.3.5 | ALW85_RS06370 | -
D-alanine transaminase | D-Alanine + Pyridoxal 5'-phosphate → Pyridoxamine 5'-phosphate + Pyruvate | cytosol | - | ALW85_RS07500 | -
Alanine transaminase | L-Alanine + Pyridoxal 5'-phosphate → Pyridoxamine 5'-phosphate + Pyruvate | cytosol | - | ALW85_RS07500 | -
Thiazole phosphate synthesis | ATP + Dehydroglycine + 1-deoxy-D-xylulose 5-phosphate + H+ + IscS with bound sulfur + Nicotinamide adenine dinucleotide phosphate - reduced → 4-Methyl-5-(2-phosphoethyl)-thiazole + AMP + CO2 + 2 H2O + IscS sulfur acceptor protein + Nicotinamide adenine dinucleotide phosphate + Diphosphate | cytosol | - | ALW85_RS00905 and ALW85_RS07455 and ALW85_RS12270 | -
Thiamine-phosphate diphosphorylase | 2-Methyl-4-amino-5-hydroxymethylpyrimidine diphosphate + 4-Methyl-5-(2-phosphoethyl)-thiazole + H+ → Diphosphate + Thiamin monophosphate | cytosol | 2.5.1.3 | ALW85_RS07455 | -
Thiamine-phosphate kinase | ATP + Thiamin monophosphate → ADP + Thiamine diphosphate | cytosol | 2.7.4.16 | ALW85_RS13345 | -
ISC Cysteine desulfuration | L-Cysteine + IscS sulfur acceptor protein → L-Alanine + IscS with bound sulfur | cytosol | - | ALW85_RS00905 | -
8-amino-7-oxononanoate synthase | L-Alanine + Pimeloyl-[acyl-carrier protein] → 8-Amino-7-oxononanoate + Acyl carrier protein + CO2 | cytosol | 2.3.1.47 | ALW85_RS11995 | -
8-amino-7-oxononanoate synthase | L-Alanine + H+ + Pimeloyl-CoA ⇌ 8-Amino-7-oxononanoate + CO2 + Coenzyme A | cytosol | 2.3.1.47 | ALW85_RS11995 | -
Adenosylmethionine-8-amino-7-oxononanoate transaminase | 8-Amino-7-oxononanoate + S-Adenosyl-L-methionine ⇌ S-Adenosyl-4-methylthio-2-oxobutanoate + 7,8-Diaminononanoate | cytosol | 2.6.1.62 | ALW85_RS00145 | -
Dethiobiotin synthase | ATP + CO2 + 7,8-Diaminononanoate → ADP + Dethiobiotin + 3 H+ + Phosphate | cytosol | 6.3.3.3 | ALW85_RS11980 | -
Biotin synthase | [2Fe-2S] iron-sulfur cluster + S-Adenosyl-L-methionine + Dethiobiotin → [2Fe-1S] desulfurated iron-sulfur cluster + Biotin + 5'-Deoxyadenosine + H+ + L-Methionine | cytosol | - | ALW85_RS12000 | -
SUF [2Fe-2S] regeneration | [2Fe-1S] desulfurated iron-sulfur cluster + ATP + H2O + SufBCD scaffold complex + SufSE with bound sulfur → ADP + 5 H+ + Phosphate + SufBCD with bound [2Fe-2S] cluster + SufSE sulfur acceptor complex | cytosol | - | ALW85_RS07585 and ALW85_RS07580 and ALW85_RS07575 and ALW85_RS03020 | -
SUF [2Fe-2S] Synthesis II | ATP + Flavin adenine dinucleotide reduced + 2 Fe2+ + H2O + SufBCD with bound [2Fe-2S] cluster + 2 SufSE with bound sulfur → ADP + Flavin adenine dinucleotide oxidized + 7 H+ + Phosphate + SufBCD with two bound [2Fe-2S] clusters + 2 SufSE sulfur acceptor complex | cytosol | - | ALW85_RS03020 and ALW85_RS07585 and ALW85_RS07575 and ALW85_RS07580 | -
SUF [4Fe-4S] Reduction | Flavin adenine dinucleotide reduced + 2 H+ + SufBCD with two bound [2Fe-2S] clusters → Flavin adenine dinucleotide oxidized + SufBCD with bound [4Fe-4S] cluster | cytosol | - | ALW85_RS07585 and ALW85_RS07580 and ALW85_RS07575 | -
SUF [4Fe-4S] Transfer | 4 H+ + SufBCD with bound [4Fe-4S] cluster → [4Fe-4S] iron-sulfur cluster + SufBCD scaffold complex | cytosol | - | ALW85_RS07590 and ALW85_RS07585 and ALW85_RS07580 and ALW85_RS07575 | -
Lipoate synthase | [4Fe-4S] iron-sulfur cluster + 2 S-Adenosyl-L-methionine + H+ + Nicotinamide adenine dinucleotide + Octanoate (protein bound) → [2Fe-2S] iron-sulfur cluster + 2 5'-Deoxyadenosine + 2 Fe2+ + Lipoate (protein bound) + 2 L-Methionine + Nicotinamide adenine dinucleotide - reduced | cytosol | - | ALW85_RS07785 | -
Ferrochelatase | Fe2+ + Protoporphyrin → 2 H+ + Protoheme | cytosol | 4.99.1.1 | ALW85_RS07720 | -
SUF [2Fe-2S] Synthesis | ATP + Flavin adenine dinucleotide reduced + 2 Fe2+ + H2O + SufBCD scaffold complex + 2 SufSE with bound sulfur → ADP + Flavin adenine dinucleotide oxidized + 7 H+ + Phosphate + SufBCD with bound [2Fe-2S] cluster + 2 SufSE sulfur acceptor complex | cytosol | - | ALW85_RS03020 and ALW85_RS07585 and ALW85_RS07575 and ALW85_RS07580 | -
SUF [2Fe-2S] Transfer | 4 H+ + SufBCD with bound [2Fe-2S] cluster → [2Fe-2S] iron-sulfur cluster + SufBCD scaffold complex | cytosol | - | ALW85_RS07590 and ALW85_RS07585 and ALW85_RS07580 and ALW85_RS07575 | -
SUF Cysteine desulfuration | L-Cysteine + SufSE sulfur acceptor complex → L-Alanine + SufSE with bound sulfur | cytosol | - | ALW85_RS07570 and ALW85_RS07565 | -
Sirohydrochlorin ferrochelatase | Fe2+ + Sirohydrochlorin → 3 H+ + Siroheme | cytosol | 4.99.1.4 | ALW85_RS02810 | -
Biotin synthase | S-Adenosyl-L-methionine + Dethiobiotin + Sulfur → Biotin + 5'-Deoxyadenosine + H+ + L-Methionine | cytosol | 2.8.1.6 | ALW85_RS12000 | -
Thiazole phosphate synthesis | ATP + L-Cysteine + 1-deoxy-D-xylulose 5-phosphate + L-Tyrosine → 4-Hydroxy-benzyl alcohol + 4-Methyl-5-(2-phosphoethyl)-thiazole + L-Alanine + AMP + CO2 + H2O + H+ + Diphosphate | cytosol | - | (ALW85_RS07570 or ALW85_RS00905) and ALW85_RS12270 | -
Glutamyl-tRNA synthetase | ATP + L-Glutamate + TRNA (Glu) → AMP + L-Glutamyl-tRNA(Glu) + Diphosphate | cytosol | 6.1.1, 6.1.1.17, 6.1.1.24 | ALW85_RS08480 | -
Glutamyl-tRNA reductase | L-Glutamyl-tRNA(Glu) + H+ + Nicotinamide adenine dinucleotide phosphate - reduced → L-Glutamate 1-semialdehyde + Nicotinamide adenine dinucleotide phosphate + TRNA (Glu) | cytosol | 1.2.1.70 | ALW85_RS09960 | -
Glutamate-1-semialdehyde aminotransferase | L-Glutamate 1-semialdehyde ⇌ 5-Amino-4-oxopentanoate | cytosol | 5.4.3.8 | ALW85_RS074509 | -
Porphobilinogen synthase | 2 5-Amino-4-oxopentanoate → 2 H2O + H+ + Porphobilinogen | cytosol | 4.2.1.24 | ALW85_RS12820 | -
Hydroxymethylbilane synthase | H2O + 4 Porphobilinogen → Hydroxymethylbilane + 4 Ammonium | cytosol | 2.5.1.61, 4.3.1.8 | ALW85_RS03105 | -
Uroporphyrinogen-III synthase | Hydroxymethylbilane → H2O + Uroporphyrinogen III | cytosol | 4.2.1.75 | ALW85_RS03110 | -
Uroporphyrinogen methyltransferase | 2 S-Adenosyl-L-methionine + Uroporphyrinogen III → 2 S-Adenosyl-L-homocysteine + Dihydrosirohydrochlorin + H+ | cytosol | 2.1.1.107 | ALW85_RS02810 | -
Sirohydrochlorin dehydrogenase (NAD) | Dihydrosirohydrochlorin + Nicotinamide adenine dinucleotide → H+ + Nicotinamide adenine dinucleotide - reduced + Sirohydrochlorin | cytosol | 1.3.1.76 | ALW85_RS02810 | -
Uroporphyrinogen decarboxylase (uroporphyrinogen III) | 4 H+ + Uroporphyrinogen III → 4 CO2 + Coproporphyrinogen III | cytosol | 4.1.1.37 | ALW85_RS02350 | -
Coproporphyrinogen oxidase (O2 required) | Coproporphyrinogen III + 2 H+ + O2 → 2 CO2 + 2 H2O + Protoporphyrinogen IX | cytosol | 1.3.3.3 | ALW85_RS09770 | -
Oxygen Independent coproporphyrinogen-III oxidase | 2 S-Adenosyl-L-methionine + Coproporphyrinogen III → 2 CO2 + 2 5'-Deoxyadenosine + 2 L-Methionine + Protoporphyrinogen IX | cytosol | 1.3.98.3, 1.3.99.22 | ALW85_RS01470 | -
O-Phospho-4-hydroxy-L-threonine:2-oxoglutarate aminotransferase | L-Glutamate + 2-Oxo-3-hydroxy-4-phosphobutanoate ⇌ 2-Oxoglutarate + O-Phospho-4-hydroxy-L-threonine | cytosol | 2.6.1.52 | ALW85_RS01760 | -
4-Hydroxy-L-threonine synthase | H2O + O-Phospho-4-hydroxy-L-threonine → 4-Hydroxy-L-threonine + Phosphate | cytosol | 4.2.3, 4.2.3.1 | ALW85_RS12355 | -
Adenosylcobyric acid synthase (glutamine-hydrolysing) | Adenosyl cobyrinate diamide + 4 ATP + 4 L-Glutamine + 4 H2O → Adenosyl-cobyric acid + 4 ADP + 4 L-Glutamate + 4 H+ + 4 Phosphate | cytosol | 6.3.5.10 | - | -
S-adenosylmethione:2-demthylmenaquinole methyltransferase (menaquinone 8) | 2-Demethylmenaquinol 8 + S-Adenosyl-L-methionine → S-Adenosyl-L-homocysteine + H+ + Menaquinol 8 | cytosol | 2.1.1.163 | ALW85_RS05940 | -
Aspartate 1-decarboxylase | L-Aspartate + H+ → Beta-Alanine + CO2 | cytosol | 4.1.1.11, 4.1.1.15 | - | -
Pantothenate synthase | Beta-Alanine + ATP + (R)-Pantoate → AMP + H+ + (R)-Pantothenate + Diphosphate | cytosol | 6.3.2.1 | ALW85_RS00415 | -
Pantothenate kinase | ATP + (R)-Pantothenate → D-4'-Phosphopantothenate + ADP + H+ | cytosol | 2.7.1.33 | ALW85_RS12830 | -
Phosphopantothenate-cysteine ligase | D-4'-Phosphopantothenate + CTP + L-Cysteine → N-((R)-4-Phosphopantothenoyl)-L-cysteine + CMP + H+ + Diphosphate | cytosol | 6.3.2.5 | ALW85_RS07655 | -
Phosphopantothenoylcysteine decarboxylase | N-((R)-4-Phosphopantothenoyl)-L-cysteine + H+ → CO2 + Pantetheine 4'-phosphate | cytosol | 4.1.1.36 | ALW85_RS07655 | -
Pantetheine-phosphate adenylyltransferase | ATP + H+ + Pantetheine 4'-phosphate → Dephospho-CoA + Diphosphate | cytosol | 2.7.7.3 | ALW85_RS05055 | -
Dephospho-CoA kinase | ATP + Dephospho-CoA → ADP + Coenzyme A + H+ | cytosol | 2.7.1.24 | ALW85_RS03145 | -
Precorrin-2 C20-methyltransferase | S-Adenosyl-L-methionine + Cobalt-precorrin-2 → S-Adenosyl-L-homocysteine + Cobalt-precorrin 3 + H+ | cytosol | 2.1.1.151 | - | -
Precorrin-3B C17-methyltransferase | S-Adenosyl-L-methionine + Cobalt-precorrin 3 → S-Adenosyl-L-homocysteine + Cobalt-precorrin 4 | cytosol | 2.1.1.131 | - | -
Precorrin-6A reductase | Cobalt-precorrin 6 + H+ + Nicotinamide adenine dinucleotide phosphate - reduced → Cobalt-dihydro-precorrin 6 + Nicotinamide adenine dinucleotide phosphate | cytosol | 1.3.1.54 | - | -
3,4-Dihydroxy-2-butanone-4-phosphate synthase | D-Ribulose 5-phosphate → 3,4-dihydroxy-2-butanone 4-phosphate + Formate + H+ | cytosol | 4.1.99.12 | ALW85_RS13330 | -
Riboflavin synthase | 4-(1-D-Ribitylamino)-5-aminouracil + 3,4-dihydroxy-2-butanone 4-phosphate → 6,7-Dimethyl-8-(1-D-ribityl)lumazine + 2 H2O + Phosphate | cytosol | 2.5.1.78, 2.5.1.9 | ALW85_RS13335 or ALW85_RS13325 | -
Riboflavin synthase | 2 6,7-Dimethyl-8-(1-D-ribityl)lumazine → 4-(1-D-Ribitylamino)-5-aminouracil + Riboflavin | cytosol | 2.5.1.9 | ALW85_RS13325 | -
Riboflavin kinase | ATP + Riboflavin → ADP + FMN + H+ | cytosol | 2.7.1.26 | ALW85_RS05960 | -
FMN adenylyltransferase | ATP + FMN + H+ → Flavin adenine dinucleotide oxidized + Diphosphate | cytosol | 2.7.7.2 | ALW85_RS05960 | -
FMN reductase | FMN + H+ + Nicotinamide adenine dinucleotide phosphate - reduced → Reduced FMN + Nicotinamide adenine dinucleotide phosphate | cytosol | 1.5.1.-, 1.5.1.38, 1.5.1.39 | ALW85_RS05235 | -
Flavin reductase | H+ + Nicotinamide adenine dinucleotide phosphate - reduced + Riboflavin → Nicotinamide adenine dinucleotide phosphate + Reduced riboflavin | cytosol | 1.5.1.30, 1.5.1.41 | ALW85_RS03125 or (ALW85_RS04465 and ALW85_RS04460) | -
GTP diphosphokinase | ATP + GTP → AMP + Guanosine 3'-diphosphate 5'-triphosphate + H+ | cytosol | 2.7.6.5 | ALW85_RS01940 | -
Guanosine 3'-diphosphate 5'-triphosphate 3'-diphosphatase | Guanosine 3'-diphosphate 5'-triphosphate + H2O → GTP + Diphosphate | cytosol | 3.1.7.2 | ALW85_RS01940 | -
Hydroxymethylpyrimidine kinase (ATP) | 4-Amino-5-hydroxymethyl-2-methylpyrimidine + ATP → 4-Amino-2-methyl-5-phosphomethylpyrimidine + ADP + H+ | cytosol | 2.7.1.49 | ALW85_RS07460 | -
Phosphomethylpyrimidine kinase | 4-Amino-2-methyl-5-phosphomethylpyrimidine + ATP → 2-Methyl-4-amino-5-hydroxymethylpyrimidine diphosphate + ADP | cytosol | 2.7.4.7 | ALW85_RS07460 | -
3-methyl-2-oxobutanoate hydroxymethyltransferase | 3-Methyl-2-oxobutanoate + H2O + 5,10-Methylenetetrahydrofolate → 2-Dehydropantoate + 5,6,7,8-Tetrahydrofolate | cytosol | 2.1.2.11 | ALW85_RS00410 | -
2-dehydropantoate 2-reductase | 2-Dehydropantoate + H+ + Nicotinamide adenine dinucleotide phosphate - reduced → Nicotinamide adenine dinucleotide phosphate + (R)-Pantoate | cytosol | 1.1.1.169 | ALW85_RS06890 | -
NAD kinase | ATP + Nicotinamide adenine dinucleotide → ADP + H+ + Nicotinamide adenine dinucleotide phosphate | cytosol | 2.7.1.23 | ALW85_RS07730 | -
L threonine phosphate decarboxylase | H+ + L-Threonine O-3-phosphate → D-1-Aminopropan-2-ol O-phosphate + CO2 | cytosol | 4.1.1.81 | - | -
Thiamine kinase | ATP + Thiamin → ADP + H+ + Thiamin monophosphate | cytosol | 2.7.1.89 | - | -
4-amino-2-methyl-5-phosphomethylpyrimidine synthetase | 5-amino-1-(5-phospho-D-ribosyl)imidazole + H2O + Nicotinamide adenine dinucleotide → 4-Amino-2-methyl-5-phosphomethylpyrimidine + 2 Formate + 3 H+ + Nicotinamide adenine dinucleotide - reduced | cytosol | - | ALW85_RS00210 | -
L-aspartate oxidase | L-Aspartate + Ubiquinone-8 → H+ + Iminoaspartate + Ubiquinol-8 | cytosol | - | ALW85_RS09850 | -
Quinolinate synthase | Dihydroxyacetone phosphate + Iminoaspartate → 2 H2O + Phosphate + Quinolinate | cytosol | 2.5.1.72 | ALW85_RS00380 | -
Nicotinate-nucleotide diphosphorylase (carboxylating) | 2 H+ + 5-Phospho-alpha-D-ribose 1-diphosphate + Quinolinate → CO2 + Nicotinate D-ribonucleotide + Diphosphate | cytosol | 2.4.2.19 | ALW85_RS11070 | -
Nicotinate-nucleotide dimethylbenzimidazole phosphoribosyltransferase | 5,6-Dimethylbenzimidazole + Nicotinate D-ribonucleotide → N1-(5-Phospho-alpha-D-ribosyl)-5,6-dimethylbenzimidazole + H+ + Nicotinate | cytosol | 2.4.2.21 | - | -
Alpha-ribazole 5-phosphate phosphatase | N1-(5-Phospho-alpha-D-ribosyl)-5,6-dimethylbenzimidazole + H2O → Phosphate + N1-(alpha-D-ribosyl)-5,6-dimethylbenzimidazole | cytosol | 3.1.3.73 | - | -
L-aspartate oxidase | L-Aspartate + Menaquinone 8 → H+ + Iminoaspartate + Menaquinol 8 | cytosol | - | ALW85_RS09850 | -
L-aspartate oxidase | L-Aspartate + Fumarate → H+ + Iminoaspartate + Succinate | cytosol | 1.5.99 | ALW85_RS09850 | -
L-aspartate oxidase | L-Aspartate + O2 → Hydrogen peroxide + H+ + Iminoaspartate | cytosol | 1.4.3.16 | ALW85_RS09850 | -
1,4-dihydroxy-2-napthoyl-CoA thioesterase | 1,4-dihydroxy-2-napthoyl-CoA + H2O → Coenzyme A + 1,4-Dihydroxy-2-naphthoate + H+ | cytosol | - | ALW85_RS01110 | -
Diaminohydroxyphosphoribosylaminopryrimidine deaminase (25drapp) | 2,5-Diamino-6-(ribosylamino)-4-(3H)-pyrimidinone 5'-phosphate + H2O + H+ → 5-Amino-6-(5'-phosphoribosylamino)uracil + Ammonium | cytosol | 3.5.4.26 | ALW85_RS04145 | -
5-amino-6-(5-phosphoribosylamino)uracil reductase | 5-Amino-6-(5'-phosphoribosylamino)uracil + H+ + Nicotinamide adenine dinucleotide phosphate - reduced → 5-Amino-6-(5'-phosphoribitylamino)uracil + Nicotinamide adenine dinucleotide phosphate | cytosol | 1.1.1.193 | ALW85_RS04145 | -
Pyrimidine phosphatase | 5-Amino-6-(5'-phosphoribitylamino)uracil + H2O → 4-(1-D-Ribitylamino)-5-aminouracil + Phosphate | cytosol | 3.1.3.-, 3.1.3.104 | ALW85_RS13325 and ALW85_RS13335 | -
3-Dimethylubiquinonol 3-methyltransferase | 2-Octaprenyl-3-methyl-5-hydroxy-6-methoxy-1,4-benzoquinol + S-Adenosyl-L-methionine → S-Adenosyl-L-homocysteine + H+ + Ubiquinol-8 | cytosol | 2.1.1.64 | ALW85_RS13285 | -
Erythrose 4-phosphate dehydrogenase | D-Erythrose 4-phosphate + H2O + Nicotinamide adenine dinucleotide ⇌ 4-Phospho-D-erythronate + 2 H+ + Nicotinamide adenine dinucleotide - reduced | cytosol | 1.2.1.72 | ALW85_RS01725 | -
Erythronate 4-phosphate (4per) dehydrogenase | 4-Phospho-D-erythronate + Nicotinamide adenine dinucleotide ⇌ H+ + Nicotinamide adenine dinucleotide - reduced + 2-Oxo-3-hydroxy-4-phosphobutanoate | cytosol | 1.1.1.290 | ALW85_RS01765 or ALW85_RS08790 | -
FAD reductase | Flavin adenine dinucleotide oxidized + H+ + Nicotinamide adenine dinucleotide phosphate - reduced → Flavin adenine dinucleotide reduced + Nicotinamide adenine dinucleotide phosphate | cytosol | 1.5.1.30, 1.5.1.45 | ALW85_RS04460 and ALW85_RS04465 | -
Formaldehyde dehydrogenase | Hydroxymethylglutathione + Nicotinamide adenine dinucleotide ⇌ S-Formylglutathione + H+ + Nicotinamide adenine dinucleotide - reduced | cytosol | 1.1.1, 1.1.1.284 | ALW85_RS04745 | -
S-Formylglutathione hydralase | S-Formylglutathione + H2O → Formate + Reduced glutathione + H+ | cytosol | 3.1.2.12 | ALW85_RS04750 | -
GDP diphosphokinase | ATP + GDP → AMP + H+ + Guanosine 3',5'-bis(diphosphate) | cytosol | 2.7.6.5 | ALW85_RS01940 | -
Guanosine-3',5'-bis(diphosphate) 3'-diphosphatase | H2O + Guanosine 3',5'-bis(diphosphate) → GDP + Diphosphate | cytosol | 3.1.7.2 | ALW85_RS01940 | -
Glutathione synthetase | ATP + Gamma-L-Glutamyl-L-cysteine + Glycine → ADP + Reduced glutathione + H+ + Phosphate | cytosol | 6.3.2.3 | ALW85_RS06740 | -
ISC [2Fe-2S] Transfer | 4 H+ + IscU with bound [2Fe-2S] cluster → [2Fe-2S] iron-sulfur cluster + IscU scaffold protein | cytosol | - | ALW85_RS07590 and ALW85_RS07565 | -
ISC [4Fe-4S] Transfer | 4 H+ + IscU with bound [4Fe-4S] cluster → [4Fe-4S] iron-sulfur cluster + IscU scaffold protein | cytosol | - | ALW85_RS07590 and ALW85_RS07565 | -
Lipoyl(octanoyl) transferase | H+ + Octanoyl-ACP (n-C8:0ACP) → Acyl carrier protein + Octanoate (protein bound) | cytosol | - | ALW85_RS07780 | -
Molybdopterin synthase sulfurylase | ATP + H+ + MoaD Protein with carboxylate → MoaD Protein with bound AMP + Diphosphate | cytosol | - | ALW85_RS12270 | -
NAD diphosphatase | H2O + Nicotinamide adenine dinucleotide → AMP + 2 H+ + NMN | cytosol | 3.6.1.22, 3.6.1.9 | ALW85_RS09125 | -
Nicotinamide-nucleotide amidase | H2O + NMN → Ammonium + Nicotinate D-ribonucleotide | cytosol | 3.5.1.42 | ALW85_RS13355 | -
2-Octaprenyl-6-methoxy-benzoquinol methylase | 2-Octaprenyl-6-methoxy-1,4-benzoquinol + S-Adenosyl-L-methionine → 2-Octaprenyl-3-methyl-6-methoxy- 1,4-benzoquinol + S-Adenosyl-L-homocysteine + H+ | cytosol | 2.1.1.201 | ALW85_RS05940 | -
Tyrosine lyase | S-Adenosyl-L-methionine + Nicotinamide adenine dinucleotide phosphate - reduced + L-Tyrosine → P-Cresol + 5'-Deoxyadenosine + Dehydroglycine + H+ + L-Methionine + Nicotinamide adenine dinucleotide phosphate | cytosol | 4.1.99.19 | ALW85_RS01500 | -
Acyl-carrier protein synthase | Apoprotein + Coenzyme A → Acyl carrier protein + H+ + Adenosine 3',5'-bisphosphate | cytosol | 2.7.8.7 | ALW85_RS12105 | -
NAD synthase (nh3) | ATP + Deamino-NAD+ + Ammonium → AMP + H+ + Nicotinamide adenine dinucleotide + Diphosphate | cytosol | 6.3.1.5, 6.3.5.1 | ALW85_RS09870 | -
GTP cyclohydrolase I | GTP + H2O → 2-Amino-4-hydroxy-6-(erythro-1,2,3-trihydroxypropyl)dihydropteridine triphosphate + Formate + H+ | cytosol | 3.5.4.16 | ALW85_RS06040 | -
Dihydroneopterin triphosphate pyrophosphatase | 2-Amino-4-hydroxy-6-(erythro-1,2,3-trihydroxypropyl)dihydropteridine triphosphate + H2O → Dihydroneopterin monophosphate + H+ + Diphosphate | cytosol | 3.6.1.67 | ALW85_RS11770 or ALW85_RS11575 | -
Dihydroneopterin monophosphate dephosphorylase | Dihydroneopterin monophosphate + H2O → Dihydroneopterin + Phosphate | cytosol | 3.6.1, 3.6.1.- | ALW85_RS06855 | -
Dihydroneopterin aldolase reversible | Dihydroneopterin ⇌ 6-hydroxymethyl dihydropterin + Glycolaldehyde | cytosol | 4.1.2.25 | ALW85_RS01155 | -
6-hydroxymethyl-dihydropterin pyrophosphokinase | 6-hydroxymethyl dihydropterin + ATP → 6-hydroxymethyl-dihydropterin pyrophosphate + AMP + H+ | cytosol | 2.7.6.3 | ALW85_RS00400 | -
Malonyl-CoA methyltransferase | S-Adenosyl-L-methionine + Malonyl CoA → S-Adenosyl-L-homocysteine + Malonyl-CoA methyl ester | cytosol | - | ALW85_RS11985 | -
3-Oxo-glutaryl-[ACP] methyl ester synthase | H+ + Malonyl-[acyl-carrier protein] + Malonyl-CoA methyl ester → CO2 + Coenzyme A + 3-Oxo-glutaryl-[acyl-carrier protein] methyl ester | cytosol | - | ALW85_RS08590 | -
3-Oxo-glutaryl-[ACP] methyl ester reductase | H+ + Nicotinamide adenine dinucleotide phosphate - reduced + 3-Oxo-glutaryl-[acyl-carrier protein] methyl ester → 3-Hydroxyglutaryl-[acyl-carrier protein] methyl ester + Nicotinamide adenine dinucleotide phosphate | cytosol | - | ALW85_RS08600 | -
3-Oxo-glutaryl-[ACP] methyl ester dehydratase | 3-Hydroxyglutaryl-[acyl-carrier protein] methyl ester → Enoylglutaryl-[acyl-carrier protein] methyl ester + H2O | cytosol | 4.2.1.59 | ALW85_RS08890 | -
Enoylglutaryl-[ACP] methyl ester reductase | Enoylglutaryl-[acyl-carrier protein] methyl ester + H+ + Nicotinamide adenine dinucleotide phosphate - reduced → Glutaryl-[acyl-carrier protein] methyl ester + Nicotinamide adenine dinucleotide phosphate | cytosol | 1.3.1.10 | ALW85_RS11515 | -
3-Oxo-pimeloyl-[ACP] methyl ester synthase | Glutaryl-[acyl-carrier protein] methyl ester + H+ + Malonyl-[acyl-carrier protein] → Acyl carrier protein + CO2 + 3-Oxo-pimeloyl-[acyl-carrier protein] methyl ester | cytosol | - | ALW85_RS08610 | -
3-Oxo-pimeloyl-[ACP] methyl ester reductase | H+ + Nicotinamide adenine dinucleotide phosphate - reduced + 3-Oxo-pimeloyl-[acyl-carrier protein] methyl ester → 3-Hydroxypimeloyl-[acyl-carrier protein] methyl ester + Nicotinamide adenine dinucleotide phosphate | cytosol | - | ALW85_RS08600 | -
3-Oxo-pimeloyl-[ACP] methyl ester dehydratase | 3-Hydroxypimeloyl-[acyl-carrier protein] methyl ester → Enoylpimeloyl-[acyl-carrier protein] methyl ester + H2O | cytosol | 4.2.1.59 | ALW85_RS08890 | -
Enoylpimeloyl-[ACP] methyl ester reductase | Enoylpimeloyl-[acyl-carrier protein] methyl ester + H+ + Nicotinamide adenine dinucleotide phosphate - reduced → Nicotinamide adenine dinucleotide phosphate + Pimeloyl-[acyl-carrier protein] methyl ester | cytosol | 1.3.1.10 | ALW85_RS11515 | -
Pimeloyl-[ACP] methyl ester esterase | H2O + Pimeloyl-[acyl-carrier protein] methyl ester → Methanol + Pimeloyl-[acyl-carrier protein] | cytosol | 3.1.1.85 | ALW85_RS11990 | -

Genes: ALW85_RS12355, ALW85_RS00085, ALW85_RS11225, ALW85_RS05940, ALW85_RS04145, ALW85_RS01035, ALW85_RS01040, ALW85_RS01045, ALW85_RS01050, ALW85_RS01055, ALW85_RS01060, ALW85_RS01065, ALW85_RS01070, ALW85_RS01075, ALW85_RS13330, ALW85_RS02990, ALW85_RS03635, ALW85_RS02795, ALW85_RS06025, ALW85_RS03400, ALW85_RS03145, ALW85_RS06890, ALW85_RS08910, ALW85_RS06030, ALW85_RS05960, ALW85_RS074509, ALW85_RS09960, ALW85_RS08480, ALW85_RS01940, ALW85_RS03105, ALW85_RS07460, ALW85_RS00780, ALW85_RS07340, ALW85_RS07395, ALW85_RS00410, ALW85_RS07730, ALW85_RS11070, ALW85_RS09965, ALW85_RS00415, ALW85_RS12830, ALW85_RS12820, ALW85_RS07655, ALW85_RS05055, ALW85_RS00380, ALW85_RS13335, ALW85_RS13325, ALW85_RS13345, ALW85_RS07455, ALW85_RS08920, ALW85_RS02810, ALW85_RS03110, ALW85_RS07500, ALW85_RS00210, ALW85_RS11995, ALW85_RS09850, ALW85_RS12000, ALW85_RS03325, ALW85_RS09770, ALW85_RS11980, ALW85_RS01110, ALW85_RS13285, ALW85_RS01725, ALW85_RS11515, ALW85_RS04460, ALW85_RS04465, ALW85_RS04745, ALW85_RS07720, ALW85_RS03125, ALW85_RS05235, ALW85_RS06740, ALW85_RS09580, ALW85_RS00400, ALW85_RS07590, ALW85_RS07565, ALW85_RS07780, ALW85_RS07785, ALW85_RS12270, ALW85_RS09125, ALW85_RS13355, ALW85_RS08890, ALW85_RS08600, ALW85_RS08590, ALW85_RS01760, ALW85_RS09585, ALW85_RS12110, ALW85_RS04615, ALW85_RS11990, ALW85_RS07585, ALW85_RS07580, ALW85_RS07575, ALW85_RS03020, ALW85_RS07570, ALW85_RS04750, ALW85_RS00905, ALW85_RS01500, ALW85_RS02350, ALW85_RS12105, ALW85_RS01470, ALW85_RS11770, ALW85_RS11575, ALW85_RS09870, ALW85_RS09735, ALW85_RS09575, ALW85_RS01155, ALW85_RS06855, ALW85_RS06040, ALW85_RS00145, ALW85_RS08610, ALW85_RS11985, ALW85_RS06370, ALW85_RS01765, ALW85_RS08790